One subsystem of KBase model GCF_000941055.1, a genome-scale metabolic model of Siansivirga zeaxanthinifaciens CC-SAMT-1: 47 reactions and 34 genes.
The model file names no subsystems; reactions are grouped by the subsystem or pathway that their identifiers have in BiGG, VMH, KEGG or MetaCyc, so a group may be only a fragment of its pathway.

- H2O + Guanosine 3',5'-bis(diphosphate) -> PPi + GDP in the cytosol. guanosine-3',5'-bis(diphosphate) 3'-diphosphohydrolase (EC 3.1.7.2), encoded by AW14_RS09455. KEGG R00336.
- ATP + AMP + H+ <-> 2 ADP in the cytosol. ATP:AMP phosphotransferase (EC 2.7.4.3), encoded by AW14_RS01335. KEGG R00127.
- H+ + 5'-Phosphoribosyl-4-carboxy-5-aminoimidazole -> CO2 + AIR in the cytosol. 1-(5-Phospho-D-ribosyl)-5-amino-4-imidazolecarboxylate carboxy-lyase (EC 4.1.1.21), encoded by (AW14_RS01345 and AW14_RS01340) or AW14_RS01340 or AW14_RS01345. KEGG R04209.
- ATP + 5'-Phosphoribosylformylglycinamidine <-> ADP + Phosphate + H+ + AIR in the cytosol. 2-(Formamido)-N1-(5-phosphoribosyl)acetamidine cyclo-ligase (ADP-forming) (EC 6.3.3.1), encoded by AW14_RS14115. KEGG R04208.
- 5-Hydroxy-2-oxo-4-ureido-2,5-dihydro-1H-imidazole-5-carboxylate -> CO2 + (R)-Allantoin in the cytosol. rxn04457, no gene assigned. KEGG R06605.
- H2O + L-Glutamine + PRPP -> PPi + L-Glutamate + H+ + 5-Phosphoribosylamine in the cytosol. 5-phosphoribosylamine:diphosphate phospho-alpha-D-ribosyltransferase (glutamate-amidating) (EC 2.4.2.14), encoded by AW14_RS04605. KEGG R01072.
- ATP + Glycine + 5-Phosphoribosylamine -> ADP + Phosphate + H+ + GAR in the cytosol. 5-Phospho-D-ribosylamine:glycine ligase (ADP-forming) (EC 6.3.4.13), encoded by AW14_RS03505 and AW14_RS08400. KEGG R04144.
- 10-Formyltetrahydrofolate + GAR <-> H+ + Tetrahydrofolate + N-Formyl-GAR in the cytosol. 10-Formyltetrahydrofolate:5'-phosphoribosylglycinamide formyltransferase (EC 2.1.2.2), encoded by AW14_RS04590. KEGG R04325.
- 10-Formyltetrahydrofolate + AICAR <-> Tetrahydrofolate + FAICAR in the cytosol. 10-Formyltetrahydrofolate:5'-phosphoribosyl-5-amino-4-imidazolecarboxamide formyltransferase (EC 2.1.2.3), encoded by AW14_RS06215. KEGG R04560.
- H2O + IMP <-> FAICAR in the cytosol. IMP 1,2-hydrolase (decyclizing) (EC 2.1.2.3, 3.5.4.10), encoded by AW14_RS06215. KEGG R01127.
- H2O + ATP + L-Glutamine + N-Formyl-GAR -> ADP + Phosphate + L-Glutamate + H+ + 5'-Phosphoribosylformylglycinamidine in the cytosol. 5'-Phosphoribosylformylglycinamide:L-glutamine amido-ligase (ADP-forming) (EC 6.3.5.3), encoded by AW14_RS07105. KEGG R04463.
- ATP + GDP <-> ADP + GTP in the cytosol. ATP:GDP phosphotransferase (EC 2.7.4.6), encoded by AW14_RS08435. KEGG R00330.
- H2O + AMP -> Phosphate + Adenosine in the cytosol. Adenosine 5'-monophosphate phosphohydrolase (EC 3.1.3.5), encoded by AW14_RS13485 and AW14_RS13480. KEGG R00183.
- Phosphate + Adenosine <-> Adenine + Ribose 1-phosphate in the cytosol. Adenosine:phosphate alpha-D-ribosyltransferase (EC 2.4.2.1), encoded by AW14_RS11345 and AW14_RS01570 and AW14_RS10800. KEGG R01561.
- H2O + H+ + Adenine -> NH3 + HYXN in the cytosol. Adenine aminohydrolase (EC 3.5.4.2), encoded by AW14_RS10600. KEGG R01244.
- Phosphate + Inosine <-> HYXN + Ribose 1-phosphate in the cytosol. inosine:phosphate alpha-D-ribosyltransferase (EC 2.4.2.1, 2.4.2.15), encoded by AW14_RS11345 and AW14_RS10800 and AW14_RS01570. KEGG R01863.
- Phosphate + Deoxyinosine <-> HYXN + deoxyribose-1-phosphate in the cytosol. Deoxyinosine:orthophosphate ribosyltransferase (EC 2.4.2.1, 2.4.2.4), encoded by AW14_RS11345 and AW14_RS01570 and AW14_RS10800. KEGG R02748.
- Phosphate + Deoxyadenosine <-> Adenine + deoxyribose-1-phosphate in the cytosol. Deoxyadenosine:orthophosphate ribosyltransferase (EC 2.4.2.1), encoded by AW14_RS11345 and AW14_RS01570 and AW14_RS10800. KEGG R02557.
- Phosphate + Deoxyguanosine <-> Guanine + deoxyribose-1-phosphate in the cytosol. Deoxyguanosine:orthophosphate ribosyltransferase (EC 2.4.2.1, 2.4.2.4), encoded by AW14_RS11345 and AW14_RS01570 and AW14_RS10800. KEGG R01969.
- Phosphate + Guanosine <-> Guanine + Ribose 1-phosphate in the cytosol. guanosine:phosphate alpha-D-ribosyltransferase (EC 2.4.2.1, 2.4.2.15), encoded by AW14_RS11345 and AW14_RS10800 and AW14_RS01570. KEGG R02147.
- Phosphate + Xanthosine <-> XAN + Ribose 1-phosphate in the cytosol. Xanthosine:orthophosphate ribosyltransferase (EC 2.4.2.-, 2.4.2.1), encoded by AW14_RS11345 and AW14_RS01570 and AW14_RS10800. KEGG R02297.
- ATP + L-Aspartate + 5'-Phosphoribosyl-4-carboxy-5-aminoimidazole -> ADP + Phosphate + H+ + SAICAR in the cytosol. 1-(5-Phosphoribosyl)-5-amino-4-carboxyimidazole:L-aspartate ligase (ADP-forming) (EC 6.3.2.6), encoded by AW14_RS09870. KEGG R04591.
- SAICAR <-> H+ + Fumarate + AICAR in the cytosol. 1-(5'-Phosphoribosyl)-5-amino-4-(N-succinocarboxamide)-imidazole AMP-lyase (EC 4.3.2.2), encoded by AW14_RS07305. KEGG R04559.
- Adenylosuccinate <-> AMP + Fumarate in the cytosol. N6-(1,2-dicarboxyethyl)AMP AMP-lyase (fumarate-forming) (EC 4.3.2.2), encoded by AW14_RS07305. KEGG R01083.
- ATP + IDP <-> ADP + ITP in the cytosol. ATP:IDP phosphotransferase (EC 2.7.4.6), encoded by AW14_RS08435. KEGG R00722.
- ADP + trdrd -> H2O + dADP + trdox in the cytosol. 2'-Deoxyadenosine 5'-diphosphate:oxidized-thioredoxin 2'-oxidoreductase (EC 1.17.4.1), encoded by AW14_RS03995 or AW14_RS03985. KEGG R02017.
- ATP + H+ + dAMP <-> ADP + dADP in the cytosol. ATP:dAMP phosphotransferase (EC 2.7.4.11, 2.7.4.3), encoded by AW14_RS01335. KEGG R01547.
- ATP + dADP <-> ADP + dATP in the cytosol. ATP:dADP phosphotransferase (EC 2.7.4.6), encoded by AW14_RS08435. KEGG R01137.
- ATP + Sulfate <-> PPi + APS in the cytosol. ATP:sulfate adenylyltransferase (EC 2.7.7.4), encoded by AW14_RS05935 or AW14_RS05940. KEGG R00529.
- ATP + APS <-> ADP + 3-phosphoadenylylsulfate + H+ in the cytosol. ATP:adenylylsulfate 3'-phosphotransferase (EC 2.7.1.25), encoded by AW14_RS09070. KEGG R00509.
- ATP + GTP <-> AMP + 2 H+ + Guanosine 5'-triphosphate,3'-diphosphate in the cytosol. ATP:GTP 3'-diphosphotransferase (EC 2.7.6.5), encoded by AW14_RS09455. KEGG R00429.
- GDP + trdrd -> H2O + dGDP + trdox in the cytosol. 2'-Deoxyguanosine 5'-diphosphate:oxidized-thioredoxin 2'-oxidoreductase (EC 1.17.4.1), encoded by AW14_RS03995 or AW14_RS03985. KEGG R02019.
- ATP + H+ + dGMP <-> ADP + dGDP in the cytosol. ATP:(d)GMP phosphotransferase (EC 2.7.4.12, 2.7.4.8), encoded by AW14_RS04435. KEGG R02090.
- ATP + dGDP <-> ADP + dGTP in the cytosol. ATP:dGDP phosphotransferase (EC 2.7.4.6), encoded by AW14_RS08435. KEGG R01857.
- H2O + dGTP <-> Deoxyguanosine + Triphosphate in the cytosol. dGTP triphosphohydrolase (EC 3.1.5.1), encoded by AW14_RS11740 and AW14_RS03930. KEGG R01856.
- ATP + Deoxyguanosine <-> ADP + H+ + dGMP in the cytosol. ATP:deoxyguanosine 5'-phosphotransferase (EC 2.7.1.113), encoded by AW14_RS05505 and AW14_RS05760. KEGG R01967.
- H2O + dGMP -> Phosphate + Deoxyguanosine in the cytosol. 2'-Deoxyguanosine 5'-monophosphate phosphohydrolase (EC 3.1.3.5), encoded by AW14_RS13480 and AW14_RS13485. KEGG R01968.
- NADPH + 2 H+ + GMP -> NADP + NH3 + IMP in the cytosol. inosine-5'-phosphate:NADP+ oxidoreductase (aminating) (EC 1.6.6.8, 1.7.1.7), encoded by AW14_RS11080. KEGG R01134.
- GTP + L-Aspartate + IMP -> Phosphate + GDP + 2 H+ + Adenylosuccinate in the cytosol. IMP:L-aspartate ligase (GDP-forming) (EC 6.3.4.4), encoded by AW14_RS09445. KEGG R01135.
- H2O + IMP -> Phosphate + Inosine in the cytosol. Inosine 5'-monophosphate phosphohydrolase (EC 3.1.3.5, 3.1.3.99), encoded by AW14_RS13485 and AW14_RS13480. KEGG R01126.
- H2O + NAD + IMP <-> NADH + H+ + XMP in the cytosol. IMP:NAD+ oxidoreductase (EC 1.1.1.205), encoded by AW14_RS09345. KEGG R01130.
- H2O + ATP + L-Glutamine + XMP -> PPi + AMP + L-Glutamate + 3 H+ + GMP in the cytosol. Xanthosine-5'-phosphate:L-glutamine amido-ligase (AMP-forming) (EC 6.3.5.2), encoded by AW14_RS10390. KEGG R01231.
- H2O + GMP -> Phosphate + Guanosine in the cytosol. Guanosine 5'-monophosphate phosphohydrolase (EC 3.1.3.5), encoded by AW14_RS13485 and AW14_RS13480. KEGG R01227.
- ATP + H+ + GMP <-> ADP + GDP in the cytosol. ATP:GMP phosphotransferase (EC 2.7.4.8), encoded by AW14_RS04435. KEGG R00332.
- H2O + XMP -> Phosphate + Xanthosine in the cytosol. Xanthosine 5'-phosphate phosphohydrolase (EC 3.1.3.5), encoded by AW14_RS13485 and AW14_RS13480. KEGG R02719.
- ATP + Deoxyadenosine <-> ADP + H+ + dAMP in the cytosol. ATP:deoxyadenosine 5'-phosphotransferase (EC 2.7.1.76), encoded by AW14_RS05505 and AW14_RS05760. KEGG R02089.
- H2O + dAMP -> Phosphate + Deoxyadenosine in the cytosol. 2'-Deoxyadenosine 5'-monophosphate phosphohydrolase (EC 3.1.3.5), encoded by AW14_RS13480 and AW14_RS13485. KEGG R02088.

Genes: AW14_RS11345, AW14_RS10800, AW14_RS01570, AW14_RS07305, AW14_RS09070, AW14_RS09455, AW14_RS11080, AW14_RS01335, AW14_RS10600, AW14_RS13485, AW14_RS13480, AW14_RS01345, AW14_RS01340, AW14_RS10390, AW14_RS05505, AW14_RS05760, AW14_RS04605, AW14_RS08435, AW14_RS09445, AW14_RS11740, AW14_RS03930, AW14_RS04435, AW14_RS09870, AW14_RS06215, AW14_RS03505, AW14_RS08400, AW14_RS03995, AW14_RS03985, AW14_RS05935, AW14_RS05940, AW14_RS14115, AW14_RS09345, AW14_RS07105, AW14_RS04590

Subsystem: Purine metabolism